One subsystem of BV (cumbof/muODE), a genome-scale metabolic model of an organism or community that the file does not name: 33 reactions and 3 genes.

- ATP + CoA + Butyrate → H+ + AMP + PPi + Butyryl-CoA in the cytosol. Butanoate:CoA ligase (AMP-forming) (EC 6.2.1.2, 6.2.1.3), encoded by CP000139_1_1513 or CP000139_1_2746 or CP000139_1_9.
- ATP + CoA + Palmitate → H+ + AMP + PPi + Palmitoyl-CoA in the cytosol. Palmitate:CoA ligase (AMP-forming) (EC 6.2.1.2, 6.2.1.3), encoded by CP000139_1_1513 or CP000139_1_2746 or CP000139_1_9.
- ATP + CoA + fa1 → AMP + PPi + fa1coa in the cytosol. FACOAL140(ISO) (EC 6.2.1.2, 6.2.1.3), encoded by CP000139_1_1513 or CP000139_1_2746 or CP000139_1_9.
- ATP + CoA + fa4 → AMP + PPi + fa4coa in the cytosol. FACOAL150(anteiso) (EC 6.2.1.2, 6.2.1.3), encoded by CP000139_1_1513 or CP000139_1_2746 or CP000139_1_9.
- ATP + CoA + fa3 → AMP + PPi + fa3coa in the cytosol. FACOAL150(ISO) (EC 6.2.1.2, 6.2.1.3), encoded by CP000139_1_1513 or CP000139_1_2746 or CP000139_1_9.
- ATP + CoA + fa6 → AMP + PPi + fa6coa in the cytosol. FACOAL160(ISO) (EC 6.2.1.2, 6.2.1.3), encoded by CP000139_1_1513 or CP000139_1_2746 or CP000139_1_9.
- ATP + CoA + fa12 → AMP + PPi + fa12coa in the cytosol. FACOAL170(anteiso) (EC 6.2.1.2, 6.2.1.3), encoded by CP000139_1_1513 or CP000139_1_2746 or CP000139_1_9.
- ATP + CoA + fa11 → AMP + PPi + fa11coa in the cytosol. FACOAL170(ISO) (EC 6.2.1.2, 6.2.1.3), encoded by CP000139_1_1513 or CP000139_1_2746 or CP000139_1_9.
- ATP + CoA + Myristic acid → H+ + AMP + PPi + Myristoyl-CoA in the cytosol. acyl-coenzyme A ligase (EC 6.2.1.2, 6.2.1.3), encoded by CP000139_1_1513 or CP000139_1_2746 or CP000139_1_9.
- ATP [cytosol] + CoA [cytosol] + H+ [extracellular space] + Decanoate [extracellular space] → 2 H+ [cytosol] + AMP [cytosol] + PPi [cytosol] + Decanoyl-CoA [cytosol]. fatty-acid-CoA ligase (decanoate transport via vectoral Co-A coupling) (EC 6.2.1.2, 6.2.1.3), encoded by CP000139_1_1513 or CP000139_1_2746 or CP000139_1_9.
- ATP [cytosol] + CoA [cytosol] + H+ [extracellular space] + ddca [extracellular space] → 2 H+ [cytosol] + AMP [cytosol] + PPi [cytosol] + Lauroyl-CoA [cytosol]. fatty-acid-CoA ligase (dodecanoate transport via vectoral Co-A coupling) (EC 6.2.1.2, 6.2.1.3), encoded by CP000139_1_1513 or CP000139_1_2746 or CP000139_1_9.
- ATP [cytosol] + CoA [cytosol] + H+ [extracellular space] + Myristic acid [extracellular space] → 2 H+ [cytosol] + AMP [cytosol] + PPi [cytosol] + Myristoyl-CoA [cytosol]. fatty-acid-CoA ligase (tetradecanoate transport via vectoral Co-A coupling) (EC 6.2.1.2, 6.2.1.3), encoded by CP000139_1_1513 or CP000139_1_2746 or CP000139_1_9.
- ATP [cytosol] + CoA [cytosol] + H+ [extracellular space] + tetradecenoate [extracellular space] → H+ [cytosol] + AMP [cytosol] + PPi [cytosol] + Tetradecenoyl-CoA [cytosol]. fatty-acid-CoA ligase (tetradecenoate transport via vectoral Co-A coupling) (EC 6.2.1.2, 6.2.1.3), encoded by CP000139_1_1513 or CP000139_1_2746 or CP000139_1_9.
- ATP [cytosol] + CoA [cytosol] + H+ [extracellular space] + Palmitate [extracellular space] → 2 H+ [cytosol] + AMP [cytosol] + PPi [cytosol] + Palmitoyl-CoA [cytosol]. fatty-acid-CoA ligase (hexadecanoate transport via vectoral Co-A coupling) (EC 6.2.1.2, 6.2.1.3), encoded by CP000139_1_1513 or CP000139_1_2746 or CP000139_1_9.
- ATP [cytosol] + CoA [cytosol] + H+ [extracellular space] + hexadecenoate [extracellular space] → H+ [cytosol] + AMP [cytosol] + PPi [cytosol] + Hexadecenoyl-CoA [cytosol]. fatty-acid-CoA ligase (hexadecenoate transport via vectoral Co-A coupling) (EC 6.2.1.2, 6.2.1.3), encoded by CP000139_1_1513 or CP000139_1_2746 or CP000139_1_9.
- ATP [cytosol] + CoA [cytosol] + H+ [extracellular space] + ocdca [extracellular space] → 2 H+ [cytosol] + AMP [cytosol] + PPi [cytosol] + strcoa [cytosol]. fatty-acid-CoA ligase (octadecanoate transport via vectoral Co-A coupling) (EC 6.2.1.2, 6.2.1.3), encoded by CP000139_1_1513 or CP000139_1_2746 or CP000139_1_9.
- ATP [cytosol] + CoA [cytosol] + H+ [extracellular space] + octadecenoate [extracellular space] → H+ [cytosol] + AMP [cytosol] + PPi [cytosol] + Octadecenoyl-CoA [cytosol]. fatty-acid-CoA ligase (octadecenoate transport via vectoral Co-A coupling) (EC 6.2.1.2, 6.2.1.3), encoded by CP000139_1_1513 or CP000139_1_2746 or CP000139_1_9.
- ATP [cytosol] + CoA [cytosol] + H+ [extracellular space] + Hexanoate [extracellular space] → 2 H+ [cytosol] + AMP [cytosol] + PPi [cytosol] + Hexanoyl-CoA [cytosol]. fatty-acid-CoA ligase (hexanoate transport via vectoral Co-A coupling) (EC 6.2.1.2, 6.2.1.3), encoded by CP000139_1_1513 or CP000139_1_2746 or CP000139_1_9.
- ATP [cytosol] + CoA [cytosol] + H+ [extracellular space] + octanoate [extracellular space] → 2 H+ [cytosol] + AMP [cytosol] + PPi [cytosol] + Octanoyl-CoA [cytosol]. fatty-acid-CoA ligase (octanoate transport via vectoral Co-A coupling) (EC 6.2.1.2, 6.2.1.3), encoded by CP000139_1_1513 or CP000139_1_2746 or CP000139_1_9.
- ATP + CoA + octanoate → H+ + AMP + PPi + Octanoyl-CoA in the cytosol. octanoyl-CoA ligase (EC 6.2.1.2, 6.2.1.3), encoded by CP000139_1_1513 or CP000139_1_2746 or CP000139_1_9.
- ATP + CoA + octadecynoate → AMP + PPi + Octadecynoyl-CoA in the cytosol. fatty-acid--CoA ligase (octadecynoate) (EC 6.2.1.2, 6.2.1.3), encoded by CP000139_1_1513 or CP000139_1_2746 or CP000139_1_9.
- ATP + CoA + ocdca → H+ + AMP + PPi + strcoa in the cytosol. acyl-coenzyme A ligase (EC 6.2.1.2, 6.2.1.3), encoded by CP000139_1_1513 or CP000139_1_2746 or CP000139_1_9.
- ATP + CoA + ddca → H+ + AMP + PPi + Lauroyl-CoA in the cytosol. acyl-coenzyme A ligase (EC 6.2.1.2, 6.2.1.3), encoded by CP000139_1_1513 or CP000139_1_2746 or CP000139_1_9.
- ATP + CoA + Decanoate → H+ + AMP + PPi + Decanoyl-CoA in the cytosol. fatty-acid--CoA ligase (decanoate), peroxisomal (EC 6.2.1.2, 6.2.1.3), encoded by CP000139_1_1513 or CP000139_1_2746 or CP000139_1_9.
- ATP + CoA + Fatty acid (Iso-C16:1) ⇌ H+ + AMP + PPi + Iso-C16:1 CoA in the cytosol. fatty-acid--CoA ligase (Iso-C16:1) (EC 6.2.1.2, 6.2.1.3), encoded by CP000139_1_1513 or CP000139_1_2746 or CP000139_1_9.
- ATP + CoA + Fatty acid (Anteiso-C17:1) ⇌ H+ + AMP + PPi + Anteiso-C17:1 CoA in the cytosol. fatty-acid--CoA ligase (anteiso-C17:1) (EC 6.2.1.2, 6.2.1.3), encoded by CP000139_1_1513 or CP000139_1_2746 or CP000139_1_9.
- ATP + CoA + Fatty acid (Iso-C17:1) ⇌ H+ + AMP + PPi + Iso-C17:1 CoA in the cytosol. fatty-acid--CoA ligase (Iso-C17:1) (EC 6.2.1.2, 6.2.1.3), encoded by CP000139_1_1513 or CP000139_1_2746 or CP000139_1_9.
- ATP + CoA + fa1 → AMP + PPi + Iso-C14:0 CoA in the cytosol. fatty-acid--CoA ligase (Iso-C14:0) (EC 6.2.1.2, 6.2.1.3), encoded by CP000139_1_1513 or CP000139_1_2746 or CP000139_1_9.
- ATP + CoA + fa4 → AMP + PPi + Anteiso-C15:0 CoA in the cytosol. fatty-acid--CoA ligase (anteiso-C15:0) (EC 6.2.1.2, 6.2.1.3), encoded by CP000139_1_1513 or CP000139_1_2746 or CP000139_1_9.
- ATP + CoA + fa3 → AMP + PPi + Iso-C15:0 CoA in the cytosol. fatty-acid--CoA ligase (Iso-C15:0) (EC 6.2.1.2, 6.2.1.3), encoded by CP000139_1_1513 or CP000139_1_2746 or CP000139_1_9.
- ATP + CoA + fa6 → AMP + PPi + Iso-C16:0 CoA in the cytosol. fatty-acid--CoA ligase (Iso-C16:0) (EC 6.2.1.2, 6.2.1.3), encoded by CP000139_1_1513 or CP000139_1_2746 or CP000139_1_9.
- ATP + CoA + fa11 → AMP + PPi + Iso-C17:0 CoA in the cytosol. fatty-acid--CoA ligase (Iso-C17:0) (EC 6.2.1.2, 6.2.1.3), encoded by CP000139_1_1513 or CP000139_1_2746 or CP000139_1_9.
- ATP + CoA + Oleate → H+ + AMP + PPi + cis-octadec-9-enoyl-coa in the cytosol. acyl coa transferase (c18:1(c9)) (EC 6.2.1.2, 6.2.1.3), encoded by CP000139_1_1513 or CP000139_1_2746 or CP000139_1_9.

Genes: CP000139_1_1513, CP000139_1_2746, CP000139_1_9

Subsystem: wax esters biosynthesis II